One subsystem of GEM_coregene_L_vaginalis_in_MRS (Wannesvb/2025_GEMS_syncom_vagina), a genome-scale metabolic model of Limosilactobacillus vaginalis: 3 reactions.
The model file names no subsystems; reactions are grouped by the subsystem or pathway that their identifiers have in BiGG, VMH, KEGG or MetaCyc, so a group may be only a fragment of its pathway.

- Dihydroneopterin → 2 Amino 4 hydroxy 6 hydroxymethyl 7 8 dihydropteridine + Glycolaldehyde in the cytosol. Dihydroneopterin aldolase, no gene assigned.
- 2 Amino 4 hydroxy 6 hydroxymethyl 7 8 dihydropteridine + 4-Aminobenzoate → Dihydropteroate + H2O in the cytosol. Dihydropteroate synthase, no gene assigned.
- Chorismate + Ammonium → 4-amino-4-deoxychorismate + H2O in the cytosol. PABB (EC 2.6.1.85), no gene assigned.

Subsystem: Folate biosynthesis